One subsystem of Gut microbiome atlas model msp_0066, a genome-scale metabolic model of [Clostridium] sp. AT4 (metagenomic species pangenome msp_0066): 3 reactions.
The model file names no subsystems; reactions are grouped by the subsystem or pathway that their identifiers have in BiGG, VMH, KEGG or MetaCyc, so a group may be only a fragment of its pathway.

1. 3'-Phospho-5'-adenylyl sulfate 3'(2')-phosphohydrolase, EC 3.1.3.7
   H2O + 3-phosphoadenylylsulfate -> Phosphate + H+ + APS  (cytosol)

2. Sulfur:oxygen oxidoreductase, EC 1.13.11.18
   H2O + O2 + S -> H+ + Sulfite  (cytosol)

3. thiosulfate:cyanide sulfurtranserase, EC 2.8.1.1
   Sulfite + Thiocyanate -> HCN + H2S2O3  (cytosol)

Subsystem: Sulfur metabolism